Path2Models BMID000000142082: Biosynthesis of unsaturated fatty acids
Organism: Nocardia brasiliensis ATCC 700358
14 reactions and 29 genes.
The model assigns no subsystems; reactions are grouped by the KEGG pathway of their KEGG reaction, so a group may be only a fragment of its pathway. Arrows are two-way because the pipeline did not curate directions.

reaction | equation | compartment | EC | gene rule | PMID
Acyl-[acyl-carrier-protein],hydrogen-donor:oxygen oxidoreductase | Oleoyl-[acyl-carrier protein] + 2 H2O + an oxidized electron acceptor <-> Octadecanoyl-[acyl-carrier protein] + AH2 + dioxygen | intracellular | 1.14.19.2 | O3I_003425 or O3I_020015 or O3I_022675 or O3I_029895 or O3I_029100 | -
R07765 | H(+) + NADH(2-) + (2E)-Octadecenoyl-[acp] <-> Octadecanoyl-[acyl-carrier protein] + NAD(+) | intracellular | 1.3.1.93 | O3I_007715 | -
steroyl-CoA,hydrogen-donor:oxygen oxidoreductase | 2 H(+) + 2 ferrocytochrome b5 + stearoyl-CoA(4-) + dioxygen <-> 2 ferricytochrome b5 + 2 H2O + oleoyl-CoA(4-) | intracellular | 1.14.19.1 | O3I_003425 or O3I_020015 or O3I_022675 or O3I_029100 or O3I_029895 | -
Oleoyl-CoA hydrolase | H2O + oleoyl-CoA(4-) <-> H(+) + CoA + oleate | intracellular | 3.1.2.-, 3.1.2.2, 3.1.2.20 | O3I_012455 or O3I_028895 | -
R07764 | H2O + (2E)-Octadecenoyl-[acp] <-> 3-Hydroxyoctadecanoyl-[acp] | intracellular | 4.2.1.134 | O3I_026230 or O3I_007715 | -
R07763 | H(+) + 3-Oxostearoyl-[acp] + NADPH <-> 3-Hydroxyoctadecanoyl-[acp] + NADP(+) | intracellular | 1.1.1.100 | O3I_002655 or O3I_002785 or O3I_002950 or O3I_007150 or O3I_015135 or O3I_016155 or O3I_019170 or O3I_026000 or O3I_026260 or O3I_040665 or O3I_007715 | -
R07759 | H(+) + 3-oxooctadecanoyl-CoA(4-) + NADPH <-> 3-hydroxyoctadecanoyl-CoA(4-) + NADP(+) | intracellular | 1.1.1.-, 1.1.1.211, 1.1.1.330 | O3I_002655 or O3I_002785 or O3I_002950 or O3I_007150 or O3I_015135 or O3I_016155 or O3I_019170 or O3I_026000 or O3I_026260 or O3I_040665 | -
R07762 | CO(2) + 3-Oxostearoyl-[acp] + holo-[acyl-carrier protein] <-> carboxyacetyl-[acyl-carrier protein] + palmitoyl-[acyl-carrier protein] | intracellular | 2.3.1.179, 2.3.1.199, 2.3.1.41 | O3I_010625 or O3I_026195 or O3I_007715 | -
R07950 | FAD + (6Z,9Z,12Z,15Z,18Z)-Tetracosapentaenoyl-CoA <-> FADH2 + (2E,6Z,9Z,12Z,15Z,18Z)-Tetracosahexa-2,6,9,12,15,18-enoyl-CoA | intracellular | 1.3.3.6 | O3I_017835 or O3I_022680 or O3I_024075 or O3I_024515 | -
R07951 | H2O + (2E,6Z,9Z,12Z,15Z,18Z)-Tetracosahexa-2,6,9,12,15,18-enoyl-CoA <-> (6Z,9Z,12Z,15Z,18Z)-3-Hydroxytetracosapenta-6,9,12,15,18-enoyl-CoA | intracellular | 4.2.1.- | O3I_001385 | -
Stearoyl-CoA hydrolase | H2O + stearoyl-CoA(4-) <-> H(+) + CoA + stearate | intracellular | 3.1.2.2, 3.1.2.20 | O3I_012455 or O3I_028895 | -
Palmitoyl-CoA hydrolase | H2O + palmitoyl-CoA <-> H(+) + palmitate + CoA | intracellular | 3.1.2.2, 3.1.2.22 | O3I_012455 or O3I_028895 or O3I_016560 or O3I_016855 or O3I_035605 | -
R07934 | FAD + (6Z,9Z,12Z,15Z,18Z,21Z)-Tetracosahexaenoyl-CoA <-> FADH2 + (2E,6Z,9Z,12Z,15Z,18Z,21Z)-Tetracosahepta-2,6,9,12,15,18,21-enoyl- CoA | intracellular | 1.3.3.6 | O3I_017835 or O3I_022680 or O3I_024075 or O3I_024515 | -
R07935 | H2O + (2E,6Z,9Z,12Z,15Z,18Z,21Z)-Tetracosahepta-2,6,9,12,15,18,21-enoyl- CoA <-> (6Z,9Z,12Z,15Z,18Z,21Z)-3-Hydroxytetracosahexa-6,9,12,15,18,21- enoyl-CoA | intracellular | 4.2.1.-, 4.2.1.74 | O3I_001385 | -

Genes: O3I_003425, O3I_020015, O3I_022675, O3I_029895, O3I_029100, O3I_026230, O3I_007715, O3I_010625, O3I_026195, O3I_002655, O3I_002785, O3I_002950, O3I_007150, O3I_015135, O3I_016155, O3I_019170, O3I_026000, O3I_026260, O3I_040665, O3I_001385, O3I_017835, O3I_022680, O3I_024075, O3I_024515, O3I_012455, O3I_028895, O3I_016560, O3I_016855, O3I_035605